Nitrogen metabolism in Pseudomonas aeruginosa MSH 10
Subsystem of AGORA2 Pseudomonas aeruginosa MSH 10, a genome-scale metabolic model of Pseudomonas aeruginosa MSH 10, version 2.01. It holds 14 reactions and 10 genes.
Reactions are grouped by the subsystem they have in other AGORA2 strains.

1. N-(Carboxyaminomethyl)urea aminohydrolase (CAMUAH)
   2 H+ + N-(Carboxyaminomethyl)urea <=> CO2 + N-(Aminomethyl)urea  (cytoplasm)
   Genes: L346_RS21495 or WP_016263686.1

2. N-(Aminomethyl)urea aminohydrolase (AMUAH)
   H2O + N-(Aminomethyl)urea <=> N-(Hydroxymethyl)urea + Ammonium  (cytoplasm)
   Genes: L346_RS21495 or WP_016263686.1

3. carbamate hydro-lyase (CBMTHL), EC 4.2.1.104
   Cyanate + H2O => Carbamate  (cytoplasm)
   Genes: WP_003088707.1 or L346_RS18445
   MetaNetX MNXR17227

4. carbamate hydro-lyase (CBMTHL2), EC 4.2.1.104
   Carbamate + 2 H+ <=> CO2 + Ammonium  (cytoplasm)
   Genes: L346_RS18445 or WP_003088707.1
   MetaNetX MNXR81877

5. Cyanate C-N-lyase (CYNTCNL)
   Cyanate + H+ + Bicarbonate <=> Carbamate + CO2  (cytoplasm)
   Genes: L346_RS18445 or WP_003088707.1

6. Nitrogen:(NAD) oxidoreductase (N2O-forming) (N2OFO), EC 1.7.2.4
   H+ + Nitrous oxide + NADH => H2O + Nitrogen + NAD+  (cytoplasm)
   Genes: L346_RS11135
   MetaNetX MNXR29250

7. Cytochrome cd1 nitrite reductase (EC:1.7.2.1) (NIR)
   Ferricytochrome c + H2O + Nitric oxide <=> Ferrocytochrome C + 2 H+ + Nitrite  (cytoplasm)
   Genes: 1331059.3.4039_43.peg or 1331059.3.4040_47.peg
   MetaNetX MNXR71323

8. nitric oxide dioxygenase (NODOx), EC 1.14.12.17
   NADH + 2 Nitric oxide + 2 O2 => H+ + NAD+ + 2 Nitrate  (cytoplasm)
   Genes: 1331059.3.1756_87.peg
   MetaNetX MNXR3849

9. nitrate reductase NADH (NTRARx), EC 1.7.1.1
   H+ + NADH + Nitrate => H2O + NAD+ + Nitrite  (cytoplasm)
   Genes: 1331059.3.2772_34.peg

10. nitrate reductase NADPH (NTRARy), EC 1.7.1.3
   H+ + NADPH + Nitrate => H2O + NADP+ + Nitrite  (cytoplasm)
   Genes: 1331059.3.2772_34.peg
   MetaNetX MNXR6576

11. nitric oxide dioxygenase (NODOy), EC 1.14.12.17
   NADPH + 2 Nitric oxide + 2 O2 => H+ + NADP+ + 2 Nitrate  (cytoplasm)
   Genes: 1331059.3.1756_87.peg
   MetaNetX MNXR3850

12. Ureidoglycolate hydrolase (UGLYCH), EC 3.5.3.19
   H2O + 2 H+ + (-)-Ureidoglycolate => CO2 + glyoxylate + 2 Ammonium  (cytoplasm)
   Genes: L346_RS21500
   MetaNetX MNXR84388

13. Nitrous-oxide:(acceptor) oxidoreductase (NO-forming), periplasmatic (N2OOpp)
   Menaquinol 8 [cytoplasm] + 2 Nitric oxide [periplasm] <=> H2O [periplasm] + Menaquinone 8 [cytoplasm] + Nitrous oxide [periplasm]

14. Nitrous-oxide reductase (Menaquinol), periplasmatic (N2Ormqpp)
   Menaquinone 8 [cytoplasm] + Nitrous oxide [periplasm] => H2O [periplasm] + Menaquinol 8 [cytoplasm] + Nitrogen [periplasm]